Galactose metabolism in Domibacillus aminovorans
Subsystem of 29332.0 (lanl/friendlyNets), a genome-scale metabolic model of Domibacillus aminovorans. It holds 5 reactions and 7 genes.
The model file names no subsystems; reactions are grouped by the subsystem or pathway that their identifiers have in BiGG, VMH, KEGG or MetaCyc, so a group may be only a fragment of its pathway.

reaction | equation | compartment | EC | gene rule | PMID
rxn00214_c0: UDPglucose 4-epimerase | UDP-glucose <-> UDP-galactose | cytosol | 5.1.3.2 | WP_082860623.1 | -
rxn06934_c0: Protein-N(pai)-phosphohistidine:sugar N(pai)-phosphotransferase | Dulcose + Protein N-pros-phosphohistidine <-> Protein histidine + Galactitol 1-phosphate | cytosol | 2.7.1.69 | WP_018392034.1 | -
rxn03856_c0: Galactitol-1-phosphate:NAD oxidoreductase | NAD + Galactitol 1-phosphate <-> NADH + H+ + D-Tagatose 6-phosphate | cytosol | 1.1.1.-, 1.1.1.251 | WP_018392952.1 or WP_034286710.1 | -
rxn02314_c0: ATP:D-tagatose-6-phosphate 1-phosphotransferase | D-Tagatose 6-phosphate + ATP -> D-Tagatose 1,6-biphosphate + ADP + H+ | cytosol | 2.7.1.11, 2.7.1.144, 2.7.1.56 | WP_018395808.1 or WP_018394147.1 | -
rxn03504_c0: N-Acetyl-D-galactosamine 6-phosphate amidohydrolase | N-Acetyl-D-galactosamine 6-phosphate + H2O <-> D-Galactosamine 6-phosphate + Acetate | cytosol | 3.5.1.25 | WP_063974881.1 | -